# Phenylalanine, tyrosine and tryptophan biosynthesis - Vibrio parahaemolyticus O1:K33 CDC_K4557
KEGG pathway vpk00400
Organism: Vibrio parahaemolyticus O1:K33 CDC_K4557 (Prokaryotes > Bacteria > other Gammaproteobacteria > Vibrio)
The steps and any description are KEGG's general ones. This genome's genes are matched to them by orthology.
Class: Metabolism > Amino acid metabolism

Shikimate pathway, phosphoenolpyruvate + erythrose-4P => chorismate (module M00022, complete in this genome)
(1) Phosphoenolpyruvate + D-Erythrose 4-phosphate => 2-Dehydro-3-deoxy-D-arabino-heptonate 7-phosphate. Phosphoenolpyruvate + D-Erythrose 4-phosphate + H2O <=> 2-Dehydro-3-deoxy-D-arabino-heptonate 7-phosphate + Orthophosphate (R01826, EC 2.5.1.54). Catalysed by 3-deoxy-7-phosphoheptulonate synthase: M636_19110, M636_13980, M636_05310.
(2) 2-Dehydro-3-deoxy-D-arabino-heptonate 7-phosphate => 3-Dehydroquinate. 2-Dehydro-3-deoxy-D-arabino-heptonate 7-phosphate <=> 3-Dehydroquinate + Orthophosphate (R03083, EC 4.2.3.4). Catalysed by 3-dehydroquinate synthase: aroB (M636_23745).
(3) 3-Dehydroquinate <=> 3-Dehydroshikimate. 3-Dehydroquinate <=> 3-Dehydroshikimate + H2O (R03084, EC 4.2.1.10). Catalysed by 3-dehydroquinate dehydratase II: M636_23040.
(4) 3-Dehydroshikimate <=> Shikimate. Shikimate + NADP+ <=> 3-Dehydroshikimate + NADPH + H+ (R02413, EC 1.1.1.25). Catalysed by shikimate dehydrogenase: aroE (M636_22070).
(5) Shikimate => Shikimate 3-phosphate. ATP + Shikimate <=> ADP + Shikimate 3-phosphate (R02412, EC 2.7.1.71). Catalysed by shikimate kinase: aroK (M636_23740).
(6) Shikimate 3-phosphate <=> 5-O-(1-Carboxyvinyl)-3-phosphoshikimate. Phosphoenolpyruvate + Shikimate 3-phosphate <=> Orthophosphate + 5-O-(1-Carboxyvinyl)-3-phosphoshikimate (R03460, EC 2.5.1.19). Catalysed by 3-phosphoshikimate 1-carboxyvinyltransferase: M636_16585.
(7) 5-O-(1-Carboxyvinyl)-3-phosphoshikimate => Chorismate. 5-O-(1-Carboxyvinyl)-3-phosphoshikimate <=> Chorismate + Orthophosphate (R01714, EC 4.2.3.5). Catalysed by chorismate synthase: M636_10915.

Tryptophan biosynthesis, chorismate => tryptophan (module M00023, complete in this genome)
(1) Chorismate => Anthranilate. Chorismate + Ammonia <=> Anthranilate + Pyruvate + H2O (R00985, EC 4.1.3.27). Catalysed by anthranilate synthase component I: M636_12035; anthranilate synthase component II: M636_12030. Alternatively: Chorismate + L-Glutamine <=> Anthranilate + Pyruvate + L-Glutamate (R00986, EC 4.1.3.27). Catalysed by anthranilate synthase component I: M636_12035; anthranilate synthase component II: M636_12030.
(2) Anthranilate <=> N-(5-Phospho-D-ribosyl)anthranilate. N-(5-Phospho-D-ribosyl)anthranilate + Diphosphate <=> Anthranilate + 5-Phospho-alpha-D-ribose 1-diphosphate (R01073, EC 2.4.2.18). Catalysed by anthranilate phosphoribosyltransferase: M636_12025.
(3) N-(5-Phospho-D-ribosyl)anthranilate <=> 1-(2-Carboxyphenylamino)-1-deoxy-D-ribulose 5-phosphate (R03509, EC 5.3.1.24). Catalysed by indole-3-glycerol phosphate synthase / phosphoribosylanthranilate isomerase: M636_12020.
(4) 1-(2-Carboxyphenylamino)-1-deoxy-D-ribulose 5-phosphate <=> Indoleglycerol phosphate. 1-(2-Carboxyphenylamino)-1-deoxy-D-ribulose 5-phosphate <=> Indoleglycerol phosphate + CO2 + H2O (R03508, EC 4.1.1.48). Catalysed by indole-3-glycerol phosphate synthase / phosphoribosylanthranilate isomerase: M636_12020.
(5) Indoleglycerol phosphate <=> L-Tryptophan. L-Serine + Indoleglycerol phosphate <=> L-Tryptophan + D-Glyceraldehyde 3-phosphate + H2O (R02722, EC 4.2.1.20). Catalysed by tryptophan synthase alpha chain: M636_12010; tryptophan synthase beta chain: M636_12015, M636_02145.

Phenylalanine biosynthesis, chorismate => phenylpyruvate => phenylalanine (module M00024, complete in this genome)
(1) Chorismate <=> Prephenate (R01715, EC 5.4.99.5). Catalysed by chorismate mutase / prephenate dehydratase: pheA (M636_19065); chorismate mutase / prephenate dehydrogenase: tyrA (M636_19105).
(2) Prephenate => Phenylpyruvate. Prephenate <=> Phenylpyruvate + H2O + CO2 (R01373, EC 4.2.1.51, 4.2.1.91). Catalysed by cyclohexadienyl dehydratase: M636_21910; chorismate mutase / prephenate dehydratase: pheA.
(3) Phenylpyruvate <=> L-Phenylalanine. L-Phenylalanine + 2-Oxoglutarate <=> Phenylpyruvate + L-Glutamate (R00694, EC 2.6.1.1, 2.6.1.57, 2.6.1.9). Catalysed by aspartate aminotransferase: M636_04100; histidinol-phosphate aminotransferase: M636_16090; aromatic-amino-acid transaminase: M636_12330.

Tyrosine biosynthesis, chorismate => HPP => tyrosine (module M00025, complete in this genome)
(1) Chorismate <=> Prephenate. Reaction R01715 (pheA, tyrA), as in step 1 of module M00024.
(2) Prephenate <=> 3-(4-Hydroxyphenyl)pyruvate. Prephenate + NAD+ <=> 3-(4-Hydroxyphenyl)pyruvate + CO2 + NADH + H+ (R01728, EC 1.3.1.12). Catalysed by chorismate mutase / prephenate dehydrogenase: tyrA.
(3) 3-(4-Hydroxyphenyl)pyruvate <=> L-Tyrosine. L-Tyrosine + 2-Oxoglutarate <=> 3-(4-Hydroxyphenyl)pyruvate + L-Glutamate (R00734, EC 2.6.1.1, 2.6.1.57, 2.6.1.9). Catalysed by aspartate aminotransferase: M636_04100; histidinol-phosphate aminotransferase: M636_16090; aromatic-amino-acid transaminase: M636_12330.

Further reactions
Prephenate => L-Arogenate. Oxaloacetate + L-Arogenate <=> L-Aspartate + Prephenate (R01731, EC 2.6.1.57). Catalysed by aromatic-amino-acid transaminase: M636_12330.
L-Arogenate => L-Phenylalanine. L-Arogenate <=> L-Phenylalanine + H2O + CO2 (R00691, EC 4.2.1.51, 4.2.1.91). Catalysed by cyclohexadienyl dehydratase: M636_21910; chorismate mutase / prephenate dehydratase: pheA.
Indoleglycerol phosphate <=> Indole. Indoleglycerol phosphate <=> Indole + D-Glyceraldehyde 3-phosphate (R02340, EC 4.2.1.20). Catalysed by tryptophan synthase alpha chain: M636_12010; tryptophan synthase beta chain: M636_12015, M636_02145.
Indole => L-Tryptophan. L-Serine + Indole <=> L-Tryptophan + H2O (R00674, EC 4.2.1.20). Catalysed by tryptophan synthase alpha chain: M636_12010; tryptophan synthase beta chain: M636_12015, M636_02145.
L-Phenylalanine => L-Tyrosine. Tetrahydrobiopterin + L-Phenylalanine + Oxygen <=> Dihydrobiopterin + L-Tyrosine + H2O (R01795, EC 1.14.16.1). Catalysed by phenylalanine-4-hydroxylase: phhA (M636_02105).

Compounds on the reference map, across all species
Phosphoenolpyruvate; L-Tryptophan; L-Phenylalanine; L-Tyrosine; Anthranilate; 5-Phospho-alpha-D-ribose 1-diphosphate; Phenylpyruvate; 3,4-Dihydroxybenzoate; Chorismate; Prephenate; D-Erythrose 4-phosphate; Quinate; D-Fructose 1,6-bisphosphate; L-Aspartate 4-semialdehyde; Indole; Shikimate; 3-Hydroxybenzoate; L-Arogenate; 3-Dehydroquinate; D-Fructose 1-phosphate; 3-(4-Hydroxyphenyl)pyruvate; 5-O-(1-Carboxyvinyl)-3-phosphoshikimate; 1-(2-Carboxyphenylamino)-1-deoxy-D-ribulose 5-phosphate; 3-Dehydroshikimate; Shikimate 3-phosphate; Indoleglycerol phosphate; N-(5-Phospho-D-ribosyl)anthranilate; 2-Dehydro-3-deoxy-D-arabino-heptonate 7-phosphate; 6-Deoxy-5-ketofructose 1-phosphate; 2-Amino-3,7-dideoxy-D-threo-hept-6-ulosonic acid; L-Homophenylalanine; 2-Oxo-4-phenylbutyric acid; 2-Benzylmalic acid; 3-Benzylmalic acid; (4R,5R)-4,5-Dihydroxycyclohexa-1(6),2-diene-1-carboxylate

Modules complete in this genome
Shikimate pathway, phosphoenolpyruvate + erythrose-4P => chorismate (M00022)
Tryptophan biosynthesis, chorismate => tryptophan (M00023)
Phenylalanine biosynthesis, chorismate => phenylpyruvate => phenylalanine (M00024)
Tyrosine biosynthesis, chorismate => HPP => tyrosine (M00025)

Related pathways
Glycolysis / Gluconeogenesis; Pentose phosphate pathway; Ubiquinone and other terpenoid-quinone biosynthesis; Tyrosine metabolism; Phenylalanine metabolism; Benzoate degradation; Tryptophan metabolism; Carbon fixation by Calvin cycle; Folate biosynthesis
